Path2Models BMID000000140984: Zeatin biosynthesis
Organism: Staphylococcus aureus (strain MW2)
1 reaction and 1 gene.
The model assigns no subsystems; reactions are grouped by the KEGG pathway of their KEGG reaction, so a group may be only a fragment of its pathway. Arrows are two-way because the pipeline did not curate directions.

1. delta2-isopentenyl-diphosphate:tRNA isopentenyltransferase (MNXR59223_i), EC 2.5.1.75, 2.5.1.8
   Dimethylallyl diphosphate + polynucleotide <-> diphosphate(3-) + tRNA containing 6-isopentenyladenosine  (intracellular)
   Genes: MW1186